Phenylalanine, tyrosine and tryptophan biosynthesis - Helicobacter pylori 52
KEGG pathway hpz00400
Organism: Helicobacter pylori 52 (Prokaryotes > Bacteria > Campylobacterota > Helicobacter)
Projected from a reference pathway through KEGG orthologs, so not all of it need apply to this organism.
Class: Metabolism > Amino acid metabolism

Shikimate pathway, phosphoenolpyruvate + erythrose-4P => chorismate (module M00022, complete in this genome):
1) Phosphoenolpyruvate + D-Erythrose 4-phosphate => 2-Dehydro-3-deoxy-D-arabino-heptonate 7-phosphate. Phosphoenolpyruvate + D-Erythrose 4-phosphate + H2O <=> 2-Dehydro-3-deoxy-D-arabino-heptonate 7-phosphate + Orthophosphate (R01826, EC 2.5.1.54). Catalysed by 3-deoxy-7-phosphoheptulonate synthase: HPKB_0142.
2) 2-Dehydro-3-deoxy-D-arabino-heptonate 7-phosphate => 3-Dehydroquinate. 2-Dehydro-3-deoxy-D-arabino-heptonate 7-phosphate <=> 3-Dehydroquinate + Orthophosphate (R03083, EC 4.2.3.4). Catalysed by 3-dehydroquinate synthase: aroB (HPKB_0294).
3) 3-Dehydroquinate <=> 3-Dehydroshikimate. 3-Dehydroquinate <=> 3-Dehydroshikimate + H2O (R03084, EC 4.2.1.10). Catalysed by 3-dehydroquinate dehydratase II: HPKB_0414.
4) 3-Dehydroshikimate <=> Shikimate. Shikimate + NADP+ <=> 3-Dehydroshikimate + NADPH + H+ (R02413, EC 1.1.1.25). Catalysed by shikimate dehydrogenase: aroE (HPKB_1184).
5) Shikimate => Shikimate 3-phosphate. ATP + Shikimate <=> ADP + Shikimate 3-phosphate (R02412, EC 2.7.1.71). Catalysed by shikimate kinase: aroK (HPKB_0165).
6) Shikimate 3-phosphate <=> 5-O-(1-Carboxyvinyl)-3-phosphoshikimate. Phosphoenolpyruvate + Shikimate 3-phosphate <=> Orthophosphate + 5-O-(1-Carboxyvinyl)-3-phosphoshikimate (R03460, EC 2.5.1.19). Catalysed by 3-phosphoshikimate 1-carboxyvinyltransferase: aroA (HPKB_0982).
7) 5-O-(1-Carboxyvinyl)-3-phosphoshikimate => Chorismate. 5-O-(1-Carboxyvinyl)-3-phosphoshikimate <=> Chorismate + Orthophosphate (R01714, EC 4.2.3.5). Catalysed by chorismate synthase: aroC (HPKB_0681).

Tryptophan biosynthesis, chorismate => tryptophan (module M00023, complete in this genome):
1) Chorismate => Anthranilate. Chorismate + Ammonia <=> Anthranilate + Pyruvate + H2O (R00985, EC 4.1.3.27). Catalysed by anthranilate synthase component I: trpE (HPKB_1218); anthranilate synthase component II: HPKB_1217. Alternatively: Chorismate + L-Glutamine <=> Anthranilate + Pyruvate + L-Glutamate (R00986, EC 4.1.3.27). Catalysed by anthranilate synthase component I: trpE; anthranilate synthase component II: HPKB_1217.
2) Anthranilate <=> N-(5-Phospho-D-ribosyl)anthranilate. N-(5-Phospho-D-ribosyl)anthranilate + Diphosphate <=> Anthranilate + 5-Phospho-alpha-D-ribose 1-diphosphate (R01073, EC 2.4.2.18). Catalysed by anthranilate phosphoribosyltransferase: trpD (HPKB_1216).
3) N-(5-Phospho-D-ribosyl)anthranilate <=> 1-(2-Carboxyphenylamino)-1-deoxy-D-ribulose 5-phosphate (R03509, EC 5.3.1.24). Catalysed by indole-3-glycerol phosphate synthase / phosphoribosylanthranilate isomerase: HPKB_1215.
4) 1-(2-Carboxyphenylamino)-1-deoxy-D-ribulose 5-phosphate <=> Indoleglycerol phosphate. 1-(2-Carboxyphenylamino)-1-deoxy-D-ribulose 5-phosphate <=> Indoleglycerol phosphate + CO2 + H2O (R03508, EC 4.1.1.48). Catalysed by indole-3-glycerol phosphate synthase: HPKB_0287; indole-3-glycerol phosphate synthase / phosphoribosylanthranilate isomerase: HPKB_1215.
5) Indoleglycerol phosphate <=> L-Tryptophan. L-Serine + Indoleglycerol phosphate <=> L-Tryptophan + D-Glyceraldehyde 3-phosphate + H2O (R02722, EC 4.2.1.20). Catalysed by tryptophan synthase alpha chain: trpA (HPKB_1213); tryptophan synthase beta chain: trpB (HPKB_1214).

Tyrosine biosynthesis, chorismate => HPP => tyrosine (module M00025, partly present):
1) Chorismate <=> Prephenate (R01715, EC 5.4.99.5). Catalysed by chorismate mutase: HPKB_0302.
2) Prephenate <=> 3-(4-Hydroxyphenyl)pyruvate. Prephenate + NAD+ <=> 3-(4-Hydroxyphenyl)pyruvate + CO2 + NADH + H+ (R01728, EC 1.3.1.12). Catalysed by prephenate dehydrogenase: tyrA (HPKB_0028).
3) 3-(4-Hydroxyphenyl)pyruvate <=> L-Tyrosine. L-Tyrosine + 2-Oxoglutarate <=> 3-(4-Hydroxyphenyl)pyruvate + L-Glutamate (R00734, EC 2.6.1.1). Catalysed by aspartate aminotransferase: aspB (HPKB_0674).

Further reactions:
* Phenylpyruvate <=> L-Phenylalanine. L-Phenylalanine + 2-Oxoglutarate <=> Phenylpyruvate + L-Glutamate (R00694, EC 2.6.1.1). Catalysed by aspartate aminotransferase: aspB.
* Indoleglycerol phosphate <=> Indole. Indoleglycerol phosphate <=> Indole + D-Glyceraldehyde 3-phosphate (R02340, EC 4.2.1.20). Catalysed by tryptophan synthase alpha chain: trpA; tryptophan synthase beta chain: trpB.
* Indole => L-Tryptophan. L-Serine + Indole <=> L-Tryptophan + H2O (R00674, EC 4.2.1.20). Catalysed by tryptophan synthase alpha chain: trpA; tryptophan synthase beta chain: trpB.

Modules complete in this genome:
* Shikimate pathway, phosphoenolpyruvate + erythrose-4P => chorismate (M00022)
* Tryptophan biosynthesis, chorismate => tryptophan (M00023)
